De Novo Triacylglycerol Biosynthesis TG(8:0/13:0/i-22:0) (SMP0102786, PW103826)

Organism: Mus musculus
Category: Metabolic

Summary:
A triglyceride (TG, triacylglycerol, TAG, or triacylglyceride) is an ester derived from glycerol and three fatty acids. Triglycerides are the main constituents of body fat in humans and other animals, as well as vegetable fat. They are also present in the blood to enable the bidirectional transference of adipose fat and blood glucose from the liver, and are a major component of human skin oils (Wikipedia). De novo biosynthesis of triglycerides is also known as the phosphatidic acid pathway, and it is mainly associated with the liver and adipose tissue. All membrane-localized enzymes are coloured dark green in the image. First, dihydroxyacetone phosphate (or glycerone phosphate) from glycolysis is used by the cytosolic enzyme glycerol-3-phosphate dehydrogenase [NAD(+)] to synthesize sn-glycerol 3-phosphate. Second, the mitochondrial outer membrane enzyme glycerol-3-phosphate acyltransferase esterifies an acyl-group to the sn-1 position of sn-glycerol 3-phosphate to form 1-acyl-sn-glycerol 3-phosphate (lysophosphatidic acid or LPA). The next three steps are localized to the endoplasmic reticulum membrane. The enzyme 1-acyl-sn-glycerol-3-phosphate acyltransferase converts LPA into phosphatidic acid (1,2-diacyl-sn-glycerol 3-phosphate) by esterifying an acyl-group to the sn-2 position of the glycerol backbone. Next, magnesium-dependent phosphatidate phosphatase catalyzes the conversion of phosphatidic acid into diacylglycerol. Last, the enzyme diacylglycerol O-acyltransferase synthesizes triacylglycerol from diacylglycerol and a fatty acyl-CoA.

Steps:
1. NADH + Dihydroxyacetone phosphate + Hydrogen Ion => NAD + Glycerol 3-phosphate; catalysed by Glycerol-3-phosphate dehydrogenase [NAD(+)], cytoplasmic (Gpd1)
2. Octanoyl-CoA + Glycerol 3-phosphate => Coenzyme A + LPA(8:0/0:0); catalysed by Glycerol-3-phosphate acyltransferase 1, mitochondrial (Gpam)
3. Transport: LPA(8:0/0:0) [Mitochondrial Outer Membrane] => LPA(8:0/0:0) [Endoplasmic Reticulum Membrane]
4. LPA(8:0/0:0) + Tridecanoyl-CoA => Coenzyme A + PA(8:0/13:0); catalysed by 1-acyl-sn-glycerol-3-phosphate acyltransferase beta (Agpat2)
5. Water + PA(8:0/13:0) => DG(8:0/13:0/0:0) + Phosphate; catalysed by Phosphatidate phosphatase LPIN1 (Lpin1)
6. DG(8:0/13:0/0:0) + Isodocosanoyl-CoA => Coenzyme A + TG(8:0/13:0/i-22:0); catalysed by Diacylglycerol O-acyltransferase 1 (Dgat1)

Linked pathways:
Glycolysis via Dihydroxyacetone phosphate

Proteins:
Diacylglycerol O-acyltransferase 1 (Dgat1, Q9Z2A7); Glycerol-3-phosphate acyltransferase 1, mitochondrial (Gpam, Q61586); Phosphatidate phosphatase LPIN1 (Lpin1, Q91ZP3); 1-acyl-sn-glycerol-3-phosphate acyltransferase beta (Agpat2, Q8K3K7); Glycerol-3-phosphate dehydrogenase [NAD(+)], cytoplasmic (Gpd1, P13707)

Metabolites:
Coenzyme A; DG(8:0/13:0/0:0); Dihydroxyacetone phosphate; Glycerol 3-phosphate; Hydrogen Ion; Isodocosanoyl-CoA; LPA(8:0/0:0); NAD; NADH; Octanoyl-CoA; PA(8:0/13:0); Phosphate; TG(8:0/13:0/i-22:0); Tridecanoyl-CoA; Water